A KEGG organism pathway
Organism: Bifidobacterium animalis subsp. lactis DSM 10140 (Prokaryotes > Bacteria > Actinomycetota > Bifidobacterium)
The steps and any description are KEGG's general ones. This genome's genes are matched to them by orthology.

[Genes]
* Balat_0301: ribonuclease G [K08300; EC 3.1.26.12]
* Balat_1017: enolase [K01689; EC 4.2.1.11]
* Balat_0323: polynucleotide phosphorylase/polyadenylase [K00962; EC 2.7.7.8]
* Balat_0565: ATP-dependent DNA helicase RecQ [K03654; EC 5.6.2.4]
* Balat_1469: transcription termination factor Rho [K03628]
* Balat_1328: hypothetical protein [K12574; EC 3.1.-.-]
* dnaK (Balat_1557): molecular chaperone DnaK [K04043]
* groEL (Balat_0656): chaperonin GroEL [K04077; EC 5.6.1.7]
* Balat_0203: polyphosphate kinase [K00937; EC 2.7.4.1]
* Balat_1619: RNA nucleotidyltransferase [K00974; EC 2.7.7.72, 3.1.3.-, 3.1.4.-]

This pathway is RNA degradation - Bifidobacterium animalis subsp. lactis DSM 10140.
KEGG pathway blt03018
Class: Genetic Information Processing > Folding, sorting and degradation
